One subsystem of Path2Models BMID000000141217, a genome-scale metabolic model of Comamonas testosteroni (strain CNB-2): 24 reactions and 16 genes.
The model assigns no subsystems; reactions are grouped by the KEGG pathway of their KEGG reaction, so a group may be only a fragment of its pathway. Arrows are two-way because the pipeline did not curate directions.

reaction | equation | compartment | EC | gene rule | PMID
R03898 | H2O + citraconate(2-) <=> D-erythro-3-methylmalate(2-) | intracellular | 4.2.1.35 | CtCNB1_1006 or CtCNB1_1007 | -
(2R,3S)-3-methylmalate:NAD+ oxidoreductase | NADH(2-) + CO(2) + 2-oxobutanoate <=> D-erythro-3-methylmalate(2-) + NAD(+) | intracellular | 1.1.1.85, 1.1.1.n5 | CtCNB1_1005 | -
3-Isopropylmalate:NAD+ oxidoreductase | H(+) + NADH(2-) + (2S)-2-isopropyl-3-oxosuccinate(2-) <=> NAD(+) + (2R,3S)-3-isopropylmalate(2-) | intracellular | 1.1.1.85 | CtCNB1_1005 | -
3-Isopropylmalate hydro-lyase | (2R,3S)-3-isopropylmalate(2-) <=> 2-isopropylmaleate(2-) + H2O | intracellular | 4.2.1.33 | CtCNB1_1006 or CtCNB1_1007 | -
2-Isopropylmalate hydro-lyase | (2S)-2-isopropylmalate(2-) <=> 2-isopropylmaleate(2-) + H2O | intracellular | 4.2.1.33 | CtCNB1_1006 or CtCNB1_1007 | -
L-leucine:NAD+ oxidoreductase (deaminating) | H(+) + NADH(2-) + NH4(+) + 4-methyl-2-oxopentanoate <=> L-leucine zwitterion + H2O + NAD(+) | intracellular | 1.4.1.9 | CtCNB1_0117 | -
L-Leucine:2-oxoglutarate aminotransferase | 4-methyl-2-oxopentanoate + L-glutamate <=> L-leucine zwitterion + 2-oxoglutarate | intracellular | 2.6.1.42, 2.6.1.6, 2.6.1.67 | CtCNB1_0117 | -
L-Valine:2-oxoglutarate aminotransferase | 3-methyl-2-oxobutanoate + L-glutamate <=> L-valine zwitterion + 2-oxoglutarate | intracellular | 2.6.1.42, 2.6.1.6 | CtCNB1_0117 or CtCNB1_1022 | -
L-Isoleucine:2-oxoglutarate aminotransferase | 2-oxoglutarate + L-isoleucine zwitterion <=> (S)-3-methyl-2-oxovalerate + L-glutamate | intracellular | 2.6.1.42, 2.6.1.67 | CtCNB1_0117 | -
(R)-2,3-Dihydroxy-3-methylpentanoate hydro-lyase | H2O + (S)-3-methyl-2-oxovalerate <=> (2R,3R)-2,3-dihydroxy-3-methylpentanoate | intracellular | 4.2.1.9 | CtCNB1_1802 or CtCNB1_3919 | -
(R)-2,3-Dihydroxy-3-methylpentanoate:NADP+ oxidoreductase (isomerizing) | H(+) + (R)-3-hydroxy-3-methyl-2-oxopentanoate + NADPH <=> (2R,3R)-2,3-dihydroxy-3-methylpentanoate + NADP(+) | intracellular | 1.1.1.86 | CtCNB1_1660 | -
(R)-2,3-Dihydroxy-3-methylbutanoate:NADP+ oxidoreductase (isomerizing) | H(+) + 3-hydroxy-3-methyl-2-oxobutanoate + NADPH <=> NADP(+) + 2,3-dihydroxy-3-methylbutanoate | intracellular | 1.1.1.86 | CtCNB1_1660 | -
2,3-Dihydroxy-3-methylbutanoate hydro-lyase | 2,3-dihydroxy-3-methylbutanoate <=> H2O + 3-methyl-2-oxobutanoate | intracellular | 4.2.1.9 | CtCNB1_1802 or CtCNB1_3919 | -
acetyl-CoA:3-methyl-2-oxobutanoate C-acetyltransferase (thioester-hydrolysing, carboxymethyl-forming) | H2O + acetyl-CoA(4-) + 3-methyl-2-oxobutanoate <=> H(+) + CoA + (2S)-2-isopropylmalate(2-) | intracellular | 2.3.3.13, 4.1.3.12 | CtCNB1_1662 or CtCNB1_1663 or CtCNB1_2090 | -
L-Valine:pyruvate aminotransferase | 3-methyl-2-oxobutanoate + L-alanine zwitterion <=> L-valine zwitterion + pyruvate | intracellular | 2.6.1.66 | CtCNB1_1022 or CtCNB1_0117 | -
pyruvate:2-oxobutanoate acetaldehydetransferase (decarboxylating) | H(+) + 2-oxobutanoate + pyruvate <=> (S)-2-hydroxy-2-ethyl-3-oxobutanoate + CO(2) | intracellular | 2.2.1.6, 4.1.3.18 | CtCNB1_1658 or CtCNB1_1659 | -
(S)-2-Aceto-2-hydroxybutanoate:NADP+ oxidoreductase (isomerizing) | (S)-2-hydroxy-2-ethyl-3-oxobutanoate <=> (R)-3-hydroxy-3-methyl-2-oxopentanoate | intracellular | 1.1.1.86, 5.4.99.3 | CtCNB1_1660 | -
pyruvate:pyruvate acetaldehydetransferase (decarboxylating) | H(+) + 2 pyruvate <=> CO(2) + 2-acetyllactate | intracellular | 2.2.1.6, 4.1.3.18 | CtCNB1_1658 or CtCNB1_1659 | -
2-Acetolactate methylmutase | 3-hydroxy-3-methyl-2-oxobutanoate <=> 2-acetyllactate | intracellular | 1.1.1.86, 5.4.99.3 | CtCNB1_1660 | -
R01652 | H(+) + (2S)-2-isopropyl-3-oxosuccinate(2-) <=> CO(2) + 4-methyl-2-oxopentanoate | intracellular | 1.1.1.85 | CtCNB1_1005 | -
L-Valine:NAD+ oxidoreductase(deaminating) | H(+) + NADH(2-) + NH4(+) + 3-methyl-2-oxobutanoate <=> L-valine zwitterion + H2O + NAD(+) | intracellular | 1.4.1.23, 1.4.1.9 | CtCNB1_0117 or CtCNB1_1022 | -
L-Isoleucine:NAD+ oxidoreductase(deaminating) | H2O + L-isoleucine zwitterion + NAD(+) <=> H(+) + NADH(2-) + NH4(+) + (S)-3-methyl-2-oxovalerate | intracellular | 1.4.1.9 | CtCNB1_0117 | -
L-threonine ammonia-lyase (2-oxobutanoate-forming) | NH4(+) + 2-oxobutanoate <=> L-threonine zwitterion | intracellular | 4.3.1.19 | CtCNB1_0068 or CtCNB1_0638 or CtCNB1_2904 | -
(R)-2-Methylmalate hydro-lyase | H2O + citraconate(2-) <=> D-citramalate(2-) | intracellular | 4.2.1.35 | CtCNB1_1006 or CtCNB1_1007 | -

Genes: CtCNB1_0068, CtCNB1_0638, CtCNB1_2904, CtCNB1_0117, CtCNB1_1022, CtCNB1_1006, CtCNB1_1007, CtCNB1_1005, CtCNB1_1660, CtCNB1_1662, CtCNB1_1663, CtCNB1_2090, CtCNB1_1802, CtCNB1_3919, CtCNB1_1658, CtCNB1_1659

Subsystem: Valine, leucine and isoleucine biosynthesis